# Mycolic acid biosynthesis - Ehrlichia chaffeensis Jax
KEGG pathway echj00074
Organism: Ehrlichia chaffeensis Jax (Prokaryotes > Bacteria > Alphaproteobacteria > Ehrlichia)
Genes are placed on KEGG's reference pathway by orthology. The organism may not use every step.
Class: Metabolism > Lipid metabolism

Mycolic acids are alpha-alkyl, beta-hydroxy long-chain fatty acids, which are essential components of the cell walls of mycobacteria and related bacteria such as Nocardia and Rhodococcus. The structures of mycolic acids are composed of a meromycolic chain and an alpha-branch. Functional groups and carbon chain lengths vary depending on the genus, species and strain levels of bacteria. Corynebacteria also synthesize mycolic acids, called corynomycolic acids, which are shorter and less modified than mycobacterial mycolic acids. In mycobacteria, the biosynthetic pathway starts with de novo synthesis and elongation of fatty acids by FAS I and FAS II, respectively. FAS II products undergo further elongation, desaturation and modification to produce meromycolic acids, while carboxylation of very-long-chain acyl-CoA further elongated by FAS I yields carboxyacyl-CoA (alpha-branch). Mycolic beta-ketoester formed by condensation of the activated meromycolic chain and the carboxylated acyl chain, upon reduction, leads to the mature mycolate, TMM (trehalose monomycolate). Mycolyltransferase (Ag85) then catalyzes the transfer of a mycolate from TMM to the cell wall arabinogalactan and to other TMMs to form mAGP and TDM (trehalose dimycolate), respectively.

Reactions:
- Malonyl-CoA + Acyl-carrier protein => Malonyl-[acyl-carrier protein]. Malonyl-CoA + Acyl-carrier protein <=> CoA + Malonyl-[acyl-carrier protein] (R01626, EC 2.3.1.39). Catalysed by [acyl-carrier-protein] S-malonyltransferase: fabD (ECHJAX_0867).
- Apo-[acyl-carrier protein] => Acyl-carrier protein. CoA + Apo-[acyl-carrier protein] <=> Adenosine 3',5'-bisphosphate + Acyl-carrier protein (R01625, EC 2.7.8.7). Catalysed by holo-[acyl-carrier protein] synthase: ECHJAX_0396, ECHJAX_0510.

Compounds on the reference map, across all species:
Acetyl-CoA; D-Glucose; Malonyl-CoA; Acyl-carrier protein; alpha,alpha-Trehalose; Malonyl-[acyl-carrier protein]; Long-chain acyl-CoA; Apo-[acyl-carrier protein]; Long-chain acyl-[acyl-carrier protein]; Very-long-chain acyl-CoA; Glucose monomycolate; Very-long-chain alpha-carboxyacyl-CoA; Long-chain 3-oxoacyl-[acyl-carrier protein]; Long-chain (3R)-3-hydroxyacyl-[acyl-carrier protein]; Long-chain trans-2-enoyl-[acyl-carrier protein]; Very-long-chain acyl-[acyl-carrier protein]; Very-long-chain 3-oxoacyl-[acyl-carrier protein]; Very-long-chain (3R)-3-hydroxyacyl-[acyl-carrier protein]; Very-long-chain trans-2-enoyl-[acyl-carrier protein]; Ultra-long-chain mono-unsaturated acyl-[acyl-carrier protein]; Ultra-long-chain mono-unsaturated 3-oxo-fatty acyl-[acyl-carrier protein]; Ultra-long-chain mono-unsaturated (3R)-3-hydroxyacyl-[acyl-carrier protein]; Ultra-long-chain mono-unsaturated trans-2-enoyl-[acyl-carrier protein]; Ultra-long-chain di-unsaturated acyl-[acyl-carrier protein]; Ultra-long-chain di-unsaturated 3-oxo-fatty acyl-[acyl-carrier protein]; Ultra-long-chain di-unsaturated (3R)-3-hydroxyacyl-[acyl-carrier protein]; Ultra-long-chain di-unsaturated trans-2-enoyl-[acyl-carrier protein]; Meromycolic acid; Meromycoloyl-[acp Pks13]; Trehalose mycolic-beta-ketoester; Trehalose monomycolate; Trehalose dimycolate; Mycolic acid; mAGP

Related pathways:
- Fatty acid biosynthesis
